Streptomycin biosynthesis in an organism or community that the file does not name
Subsystem of allOutput (diCenzo-GC/S_meliloti_pSymA_swapping), a genome-scale metabolic model of an organism or community that the file does not name. It holds 7 reactions and 18 genes.
The model file names no subsystems; reactions are grouped by the subsystem or pathway that their identifiers have in BiGG, VMH, KEGG or MetaCyc, so a group may be only a fragment of its pathway.

1. ATP:D-glucose 6-phosphotransferase (rxn00216_c0), EC 2.7.1.1, 2.7.1.2
   D-Glucose + ATP ⇌ ADP + D-glucose-6-phosphate  (cytosol)
   Genes: smc02835 or (smc02835)

2. 1D-myo-Inositol 3-phosphate phosphahydrolase (rxn00883_c0), EC 3.1.3.25
   H2O + Inositol 3-phosphate → H+ + Phosphate + L-Inositol  (cytosol)
   Genes: (smc03994 or Annotation_Ak83.CDS.9297 or Annotation_Ak83.CDS.9489 or Annotation_Ak83.CDS.2120) or ((smc03994))

3. myo-Inositol:NAD+ 2-oxidoreductase (rxn00879_c0), EC 1.1.1.18
   NAD + L-Inositol ⇌ NADH + H+ + 2-Inosose  (cytosol)
   Genes: Annotation_Ak83.CDS.10004

4. dTTP:alpha-D-glucose-1-phosphate thymidylyltransferase (rxn01675_c0), EC 2.7.7.24
   Glucose-1-phosphate + TTP ⇌ PPi + dTDPglucose  (cytosol)
   Genes: Annotation_Ak83.CDS.10287 or ((Annotation_Ak83.CDS.10620))

5. dTDPglucose 4,6-hydro-lyase (rxn01997_c0), EC 4.2.1.46
   dTDPglucose → H2O + dTDP-4-oxo-6-deoxy-D-glucose  (cytosol)
   Genes: (Annotation_Ak83.CDS.10285 or Annotation_Ak83.CDS.9416 or Annotation_Ak83.CDS.9951 or Annotation_Ak83.CDS.9207) or ((Annotation_Ak83.CDS.10622))

6. dTDP-4-dehydro-6-deoxy-D-glucose 3,5-epimerase (rxn02000_c0), EC 5.1.3.13
   dTDP-4-oxo-6-deoxy-D-glucose ⇌ dTDP-4-oxo-L-rhamnose  (cytosol)
   Genes: (Annotation_Ak83.CDS.10286 or Annotation_Ak83.CDS.9949) or ((Annotation_Ak83.CDS.10621))

7. dTDP-6-deoxy-L-mannose:NADP+ 4-oxidoreductase (rxn02003_c0), EC 1.1.1.133
   NADP + dTDP-rhamnose ⇌ NADPH + H+ + dTDP-4-oxo-L-rhamnose  (cytosol)
   Genes: Annotation_Ak83.CDS.10284 or ((Annotation_Ak83.CDS.10623))

Genes: smc02835, Annotation_Ak83.CDS.10004, smc03994, Annotation_Ak83.CDS.9297, Annotation_Ak83.CDS.9489, Annotation_Ak83.CDS.2120, Annotation_Ak83.CDS.10287, Annotation_Ak83.CDS.10620, Annotation_Ak83.CDS.10285, Annotation_Ak83.CDS.9416, Annotation_Ak83.CDS.9951, Annotation_Ak83.CDS.9207, Annotation_Ak83.CDS.10622, Annotation_Ak83.CDS.10286, Annotation_Ak83.CDS.9949, Annotation_Ak83.CDS.10621, Annotation_Ak83.CDS.10284, Annotation_Ak83.CDS.10623